# Cardiolipin Biosynthesis CL(14:0/i-20:0/a-21:0/25:0) (SMP0204238)

Organism: Homo sapiens
Category: Metabolic

## Description
Cardiolipin (CL) is an important component of the inner mitochondrial membrane where it constitutes about 20% of the total lipid composition. It is essential for the optimal function of numerous enzymes that are involved in mitochondrial energy metabolism (Wikipedia). Cardiolipin biosynthesis occurs mainly in the mitochondria, but there also exists an alternative synthesis route for CDP-diacylglycerol that takes place in the endoplasmic reticulum. This second route may supplement this pathway. All membrane-localized enzymes are coloured dark green in the image. First, dihydroxyacetone phosphate (or glycerone phosphate) from glycolysis is used by the cytosolic enzyme glycerol-3-phosphate dehydrogenase [NAD(+)] to synthesize sn-glycerol 3-phosphate. Second, the mitochondrial outer membrane enzyme glycerol-3-phosphate acyltransferase esterifies an acyl-group to the sn-1 position of sn-glycerol 3-phosphate to form 1-acyl-sn-glycerol 3-phosphate (lysophosphatidic acid or LPA). Third, the enzyme 1-acyl-sn-glycerol-3-phosphate acyltransferase converts LPA into phosphatidic acid (PA or 1,2-diacyl-sn-glycerol 3-phosphate) by esterifying an acyl-group to the sn-2 position of the glycerol backbone. PA is then transferred to the inner mitochondrial membrane to continue cardiolipin synthesis. Fourth, magnesium-dependent phosphatidate cytidylyltransferase catalyzes the conversion of PA into CDP-diacylglycerol. Fifth, CDP-diacylglycerol--glycerol-3-phosphate 3-phosphatidyltransferase synthesizes phosphatidylglycerophosphate (PGP). Sixth, phosphatidylglycerophosphatase and protein-tyrosine phosphatase dephosphorylates PGP to form phosphatidylglycerol (PG). Last, cardiolipin synthase catalyzes the synthesis of cardiolipin by transferring a phosphatidyl group from a second CDP-diacylglycerol to PG. It requires a divalent metal cation cofactor.

## References
PMID 16678169, PMID 21173190, PMID 22409430, PMID 18238778, PMID 24549054, PMID 7772607, PMID 14702039, PMID 17974005